Cofactor and Prosthetic Group Biosynthesis in an organism or community that the file does not name
Subsystem of BC09_Re_95 (blhansen/GEM_method_review), a genome-scale metabolic model of an organism or community that the file does not name. It holds 5 reactions and 5 genes.
The model file names no subsystems; reactions are grouped by the subsystem or pathway that their identifiers have in BiGG, VMH, KEGG or MetaCyc, so a group may be only a fragment of its pathway.

1. dihydrofolate reductase (DHFR), EC 1.5.1.3
   dihydrofolate(2-) + H+ + NADPH(4-) <=> NADP(3-) + (6S)-5,6,7,8-tetrahydrofolate(2-)  (cytoplasm)
   Genes: HGNC:2861

2. riboflavin kinase (RBFK), EC 2.7.1.26
   ATP(4-) + riboflavin => ADP(3-) + FMN(3-) + H+  (cytoplasm)
   Genes: HGNC:30324

3. isopentenyl-diphosphate D-isomerase (IPDDI), EC 5.3.3.2
   isopentenyl diphosphate(3-) <=> prenyl diphosphate(3-)  (cytoplasm)
   Genes: HGNC:23487 or HGNC:5387

4. dimethylallyltranstransferase (DMATT), EC 2.5.1.1
   prenyl diphosphate(3-) + isopentenyl diphosphate(3-) => geranyl diphosphate(3-) + diphosphate(3-)  (cytoplasm)
   Genes: HGNC:4249

5. geranyltranstransferase (GRTT), EC 2.5.1.10
   geranyl diphosphate(3-) + isopentenyl diphosphate(3-) => 2-trans,6-trans-farnesyl diphosphate(3-) + diphosphate(3-)  (cytoplasm)
   Genes: HGNC:4249

Genes: HGNC:2861, HGNC:4249, HGNC:30324, HGNC:23487, HGNC:5387